One subsystem of Model Exported from COBRA Toolbox (hongzhonglu/yeast_GEM_multi_omics_analysis), a genome-scale metabolic model of Saccharomyces cerevisiae S288C: 41 reactions and 3 genes.

1. diglyceride (1-16:0, 2-16:1) transport, ER membrane-Golgi membrane
   diglyceride (1-16:0, 2-16:1) (s_2967) <=> diglyceride (1-16:0, 2-16:1) (s_2996)  (cytoplasm)

2. diglyceride (1-16:1, 2-16:1) transport, ER membrane-Golgi membrane
   diglyceride (1-16:1, 2-16:1) (s_2969) <=> diglyceride (1-16:1, 2-16:1) (s_3000)  (cytoplasm)

3. diglyceride (1-18:0, 2-16:1) transport, ER membrane-Golgi membrane
   diglyceride (1-18:0, 2-16:1) (s_2971) <=> diglyceride (1-18:0, 2-16:1) (s_3004)  (cytoplasm)

4. diglyceride (1-18:1, 2-16:1) transport, ER membrane-Golgi membrane
   diglyceride (1-18:1, 2-16:1) (s_2973) <=> diglyceride (1-18:1, 2-16:1) (s_3008)  (cytoplasm)

5. diglyceride (1-16:0, 2-18:1) transport, ER membrane-Golgi membrane
   diglyceride (1-16:0, 2-18:1) (s_2968) <=> diglyceride (1-16:0, 2-18:1) (s_2998)  (cytoplasm)

6. diglyceride (1-16:1, 2-18:1) transport, ER membrane-Golgi membrane
   diglyceride (1-16:1, 2-18:1) (s_2970) <=> diglyceride (1-16:1, 2-18:1) (s_3002)  (cytoplasm)

7. diglyceride (1-18:0, 2-18:1) transport, ER membrane-Golgi membrane
   diglyceride (1-18:0, 2-18:1) (s_2972) <=> diglyceride (1-18:0, 2-18:1) (s_3006)  (cytoplasm)

8. diglyceride (1-18:1, 2-18:1) transport, ER membrane-Golgi membrane
   diglyceride (1-18:1, 2-18:1) (s_2974) <=> diglyceride (1-18:1, 2-18:1) (s_3010)  (cytoplasm)

9. phosphatidate (1-16:0, 2-16:1) transport, ER membrane-Golgi membrane
   phosphatidate (1-16:0, 2-16:1) (s_2954) <=> phosphatidate (1-16:0, 2-16:1) (s_2993)  (cytoplasm)

10. phosphatidate (1-16:1, 2-16:1) transport, ER membrane-Golgi membrane
   phosphatidate (1-16:1, 2-16:1) (s_2956) <=> phosphatidate (1-16:1, 2-16:1) (s_2999)  (cytoplasm)

11. phosphatidate (1-18:0, 2-16:1) transport, ER membrane-Golgi membrane
   phosphatidate (1-18:0, 2-16:1) (s_2958) <=> phosphatidate (1-18:0, 2-16:1) (s_3003)  (cytoplasm)

12. phosphatidate (1-18:1, 2-16:1) transport, ER membrane-Golgi membrane
   phosphatidate (1-18:1, 2-16:1) (s_2960) <=> phosphatidate (1-18:1, 2-16:1) (s_3007)  (cytoplasm)

13. phosphatidate (1-16:0, 2-18:1) transport, ER membrane-Golgi membrane
   phosphatidate (1-16:0, 2-18:1) (s_2955) <=> phosphatidate (1-16:0, 2-18:1) (s_2997)  (cytoplasm)

14. phosphatidate (1-16:1, 2-18:1) transport, ER membrane-Golgi membrane
   phosphatidate (1-16:1, 2-18:1) (s_2957) <=> phosphatidate (1-16:1, 2-18:1) (s_3001)  (cytoplasm)

15. phosphatidate (1-18:0, 2-18:1) transport, ER membrane-Golgi membrane
   phosphatidate (1-18:0, 2-18:1) (s_2959) <=> phosphatidate (1-18:0, 2-18:1) (s_3005)  (cytoplasm)

16. phosphatidate (1-18:1, 2-18:1) transport, ER membrane-Golgi membrane
   phosphatidate (1-18:1, 2-18:1) (s_2961) <=> phosphatidate (1-18:1, 2-18:1) (s_3009)  (cytoplasm)

17. 1-phosphatidyl-1D-myo-inositol (1-16:0, 2-16:1) transport, ER membrane-Golgi membrane
   1-phosphatidyl-1D-myo-inositol (1-16:0, 2-16:1) (s_3118) <=> 1-phosphatidyl-1D-myo-inositol (1-16:0, 2-16:1) (s_3358)  (cytoplasm)

18. 1-phosphatidyl-1D-myo-inositol (1-16:1, 2-16:1) transport, ER membrane-Golgi membrane
   1-phosphatidyl-1D-myo-inositol (1-16:1, 2-16:1) (s_3119) <=> 1-phosphatidyl-1D-myo-inositol (1-16:1, 2-16:1) (s_3362)  (cytoplasm)

19. 1-phosphatidyl-1D-myo-inositol (1-18:0, 2-16:1) transport, ER membrane-Golgi membrane
   1-phosphatidyl-1D-myo-inositol (1-18:0, 2-16:1) (s_3120) <=> 1-phosphatidyl-1D-myo-inositol (1-18:0, 2-16:1) (s_3364)  (cytoplasm)

20. 1-phosphatidyl-1D-myo-inositol (1-18:1, 2-16:1) transport, ER membrane-Golgi membrane
   1-phosphatidyl-1D-myo-inositol (1-18:1, 2-16:1) (s_3121) <=> 1-phosphatidyl-1D-myo-inositol (1-18:1, 2-16:1) (s_3366)  (cytoplasm)

21. 1-phosphatidyl-1D-myo-inositol (1-16:0, 2-18:1) transport, ER membrane-Golgi membrane
   1-phosphatidyl-1D-myo-inositol (1-16:0, 2-18:1) (s_3122) <=> 1-phosphatidyl-1D-myo-inositol (1-16:0, 2-18:1) (s_3368)  (cytoplasm)

22. 1-phosphatidyl-1D-myo-inositol (1-16:1, 2-18:1) transport, ER membrane-Golgi membrane
   1-phosphatidyl-1D-myo-inositol (1-16:1, 2-18:1) (s_3123) <=> 1-phosphatidyl-1D-myo-inositol (1-16:1, 2-18:1) (s_3370)  (cytoplasm)

23. 1-phosphatidyl-1D-myo-inositol (1-18:0, 2-18:1) transport, ER membrane-Golgi membrane
   1-phosphatidyl-1D-myo-inositol (1-18:0, 2-18:1) (s_3124) <=> 1-phosphatidyl-1D-myo-inositol (1-18:0, 2-18:1) (s_3372)  (cytoplasm)

24. 1-phosphatidyl-1D-myo-inositol (1-18:1, 2-18:1) transport, ER membrane-Golgi membrane
   1-phosphatidyl-1D-myo-inositol (1-18:1, 2-18:1) (s_3125) <=> 1-phosphatidyl-1D-myo-inositol (1-18:1, 2-18:1) (s_3374)  (cytoplasm)

25. phosphatidyl-L-serine (1-16:0, 2-16:1) transport, ER membrane-Golgi membrane
   phosphatidyl-L-serine (1-16:0, 2-16:1) (s_3109) <=> phosphatidyl-L-serine (1-16:0, 2-16:1) (s_3145)  (cytoplasm)
   Genes: NEO1 [YIL048W] or DNF3 [YMR162C]

26. phosphatidyl-L-serine (1-16:1, 2-16:1) transport, ER membrane-Golgi membrane
   phosphatidyl-L-serine (1-16:1, 2-16:1) (s_3110) <=> phosphatidyl-L-serine (1-16:1, 2-16:1) (s_3149)  (cytoplasm)
   Genes: NEO1 [YIL048W] or DNF3 [YMR162C]

27. phosphatidyl-L-serine (1-18:0, 2-16:1) transport, ER membrane-Golgi membrane
   phosphatidyl-L-serine (1-18:0, 2-16:1) (s_3111) <=> phosphatidyl-L-serine (1-18:0, 2-16:1) (s_3151)  (cytoplasm)
   Genes: NEO1 [YIL048W] or DNF3 [YMR162C]

28. phosphatidyl-L-serine (1-18:1, 2-16:1) transport, ER membrane-Golgi membrane
   phosphatidyl-L-serine (1-18:1, 2-16:1) (s_3112) <=> phosphatidyl-L-serine (1-18:1, 2-16:1) (s_3153)  (cytoplasm)
   Genes: NEO1 [YIL048W] or DNF3 [YMR162C]

29. phosphatidyl-L-serine (1-16:0, 2-18:1) transport, ER membrane-Golgi membrane
   phosphatidyl-L-serine (1-16:0, 2-18:1) (s_3113) <=> phosphatidyl-L-serine (1-16:0, 2-18:1) (s_3155)  (cytoplasm)
   Genes: NEO1 [YIL048W] or DNF3 [YMR162C]

30. phosphatidyl-L-serine (1-16:1, 2-18:1) transport, ER membrane-Golgi membrane
   phosphatidyl-L-serine (1-16:1, 2-18:1) (s_3114) <=> phosphatidyl-L-serine (1-16:1, 2-18:1) (s_3157)  (cytoplasm)
   Genes: NEO1 [YIL048W] or DNF3 [YMR162C]

31. phosphatidyl-L-serine (1-18:0, 2-18:1) transport, ER membrane-Golgi membrane
   phosphatidyl-L-serine (1-18:0, 2-18:1) (s_3115) <=> phosphatidyl-L-serine (1-18:0, 2-18:1) (s_3159)  (cytoplasm)
   Genes: NEO1 [YIL048W] or DNF3 [YMR162C]

32. phosphatidyl-L-serine (1-18:1, 2-18:1) transport, ER membrane-Golgi membrane
   phosphatidyl-L-serine (1-18:1, 2-18:1) (s_3116) <=> phosphatidyl-L-serine (1-18:1, 2-18:1) (s_3161)  (cytoplasm)
   Genes: NEO1 [YIL048W] or DNF3 [YMR162C]

33. phosphatidylethanolamine (1-16:0, 2-16:1) transport, Golgi membrane-ER membrane
   phosphatidylethanolamine (1-16:0, 2-16:1) (s_3148) <=> phosphatidylethanolamine (1-16:0, 2-16:1) (s_3181)  (cytoplasm)
   Genes: DRS2 [YAL026C]

34. phosphatidylethanolamine (1-16:1, 2-16:1) transport, Golgi membrane-ER membrane
   phosphatidylethanolamine (1-16:1, 2-16:1) (s_3150) <=> phosphatidylethanolamine (1-16:1, 2-16:1) (s_3185)  (cytoplasm)
   Genes: DRS2 [YAL026C]

35. phosphatidylethanolamine (1-18:0, 2-16:1) transport, Golgi membrane-ER membrane
   phosphatidylethanolamine (1-18:0, 2-16:1) (s_3152) <=> phosphatidylethanolamine (1-18:0, 2-16:1) (s_3187)  (cytoplasm)
   Genes: DRS2 [YAL026C]

36. phosphatidylethanolamine (1-18:1, 2-16:1) transport, Golgi membrane-ER membrane
   phosphatidylethanolamine (1-18:1, 2-16:1) (s_3154) <=> phosphatidylethanolamine (1-18:1, 2-16:1) (s_3189)  (cytoplasm)
   Genes: DRS2 [YAL026C]

37. phosphatidylethanolamine (1-16:0, 2-18:1) transport, Golgi membrane-ER membrane
   phosphatidylethanolamine (1-16:0, 2-18:1) (s_3156) <=> phosphatidylethanolamine (1-16:0, 2-18:1) (s_3191)  (cytoplasm)
   Genes: DRS2 [YAL026C]

38. phosphatidylethanolamine (1-16:1, 2-18:1) transport, Golgi membrane-ER membrane
   phosphatidylethanolamine (1-16:1, 2-18:1) (s_3158) <=> phosphatidylethanolamine (1-16:1, 2-18:1) (s_3193)  (cytoplasm)
   Genes: DRS2 [YAL026C]

39. phosphatidylethanolamine (1-18:0, 2-18:1) transport, Golgi membrane-ER membrane
   phosphatidylethanolamine (1-18:0, 2-18:1) (s_3160) <=> phosphatidylethanolamine (1-18:0, 2-18:1) (s_3195)  (cytoplasm)
   Genes: DRS2 [YAL026C]

40. phosphatidylethanolamine (1-18:1, 2-18:1) transport, Golgi membrane-ER membrane
   phosphatidylethanolamine (1-18:1, 2-18:1) (s_3162) <=> phosphatidylethanolamine (1-18:1, 2-18:1) (s_3197)  (cytoplasm)
   Genes: DRS2 [YAL026C]

41. Probable phospholipid-transporting ATPase DNF3 (EC 3.6.3.1) (Aminophospholipid translocase) (APT) (Phospholipid translocase) (PLT)
   H2O + ATP + phospholipid => H+ + phosphate + phospholipid + ADP  (cytoplasm)
   Genes: DNF3 [YMR162C]
   Note: added after new annotation (PR #142)

Subsystem: Transport [erm, gm]